Transport in Fusobacterium hwasookii ChDC F174
Subsystem of 1307442.5 (emmamglass/PATHGENN), a genome-scale metabolic model of Fusobacterium hwasookii ChDC F174. It holds 43 reactions.
The model file names no subsystems; reactions are grouped by the subsystem or pathway that their identifiers have in BiGG, VMH, KEGG or MetaCyc, so a group may be only a fragment of its pathway.

1. Nonpolar-Amino-Acid-Transporting Atpase, EC 3.6.3.22
   L-Valine [extracellular] + H2O [extracellular] + ATP [cytosol] => ADP [cytosol] + Phosphate [cytosol] + H+ [cytosol] + L-Valine [cytosol]

2. cobalt (Co+2) transport via diffusion (extracellular to periplasm)
   Co2+ [extracellular] <=> Co2+ [cytosol]

3. Abc-Type Manganese Permease Complex, EC 3.6.3.35, 3.A.1.15.-, 7.2.2.c
   Mn2+ [extracellular] + H2O [extracellular] + ATP [cytosol] <=> Mn2+ [cytosol] + ADP [cytosol] + Phosphate [cytosol] + H+ [cytosol]

4. deoxycytidine transport via diffusion (extracellular to periplasm)
   Deoxycytidine [extracellular] <=> Deoxycytidine [cytosol]

5. Cotransport of L-phenylalanine and H+
   2 H+ [extracellular] + 2 L-Phenylalanine [extracellular] <=> 2 L-Phenylalanine [cytosol] + 2 H+ [cytosol]

6. Folate Transport (Plasma Membrane)
   Folate [extracellular] <=> Folate [cytosol]

7. MAN6P transport in/out via proton symport
   D-mannose-6-phosphate [extracellular] + H+ [extracellular] <=> H+ [cytosol] + D-mannose-6-phosphate [cytosol]

8. Mannose-6-phosphate transport via phosphate antiport (periplasm)
   2 Phosphate [extracellular] + D-mannose-6-phosphate [extracellular] <=> 2 Phosphate [cytosol] + D-mannose-6-phosphate [cytosol]

9. Tetrathionate Reductase
   methymenaquinol 7 [extracellular] + Tetrathionate [extracellular] <=> methylmenaquinone 7 [cytosol] + 2 H2S2O3 [cytosol]

10. Sulfite Reductase (methylmenaquinone)
   Sulfite [extracellular] + 3 methymenaquinol 7 [extracellular] <=> 3 H2O [cytosol] + H2S [cytosol] + 3 methylmenaquinone 7 [cytosol]

11. Riboflavin permease
   Riboflavin [extracellular] <=> Riboflavin [cytosol]

12. Pyridoxine active transporter
   Pyridoxol [extracellular] + H2O [cytosol] + ATP [cytosol] => ADP [cytosol] + Phosphate [cytosol] + H+ [cytosol] + Pyridoxol [cytosol]

13. Mg2+-Importing Atpase, EC 3.6.3.2, 7.2.2.m
   H2O [extracellular] + ATP [cytosol] + Mg [extracellular] => ADP [cytosol] + Phosphate [cytosol] + H+ [cytosol] + Mg [cytosol]

14. sulfate transport exchange via proton symport
   H+ [extracellular] + Sulfite [extracellular] <=> H+ [cytosol] + Sulfite [cytosol]

15. Cotransport of L-leucine and H+
   2 L-Leucine [extracellular] + 2 H+ [extracellular] <=> 2 H+ [cytosol] + 2 L-Leucine [cytosol]

16. Cotransport of L-methionine and H+
   2 L-Methionine [extracellular] + 2 H+ [extracellular] <=> 2 L-Methionine [cytosol] + 2 H+ [cytosol]

17. JM_Cre_733
   Oxaloacetate [extracellular] + Citrate [extracellular] + H+ [extracellular] <=> Oxaloacetate [cytosol] + H+ [cytosol] + Citrate [cytosol]

18. -
   L-Glutamate [extracellular] + L-Proline [extracellular] <=> L-Glutamate [cytosol] + L-Proline [cytosol]

19. Nicotinamide Transport
   Nicotinamide [extracellular] <=> Nicotinamide [cytosol]

20. Light_rxn_2
   3 ADP [cytosol] + 3 Phosphate [extracellular] + 14 H+ [extracellular] <=> 3 H2O [cytosol] + 3 ATP [cytosol] + 11 H+ [cytosol]

21. Oxaloacetate Decarboxylase (na pump)
   Oxaloacetate [extracellular] + H+ [extracellular] + 2 Na+ [extracellular] <=> CO2 [cytosol] + Pyruvate [cytosol] + 2 Na+ [cytosol]

22. Cotransport of L-histidine and H+
   2 L-Histidine [extracellular] + 2 H+ [extracellular] <=> 2 H+ [cytosol] + 2 L-Histidine [cytosol]

23. Thiamine Transport Via Abc System, EC 7.6.2.p
   Thiamin [extracellular] + H2O [extracellular] + ATP [cytosol] => ADP [cytosol] + Phosphate [cytosol] + H+ [cytosol] + Thiamin [cytosol]

24. TRANS-RXN-227.cm
   Citrulline [extracellular] <=> Citrulline [cytosol]

25. Pantothenate transport via diffusion (extracellular to periplasm)
   PAN [extracellular] <=> PAN [cytosol]

26. Biotin ABC transporter
   BIOT [extracellular] + H2O [extracellular] + ATP [cytosol] => ADP [cytosol] + Phosphate [cytosol] + H+ [cytosol] + BIOT [cytosol]

27. adenosine transport via diffusion (extracellular to periplasm)
   Adenosine [extracellular] <=> Adenosine [cytosol]

28. Chloride/Proton Antiport
   2 Cl- [extracellular] + H+ [extracellular] <=> H+ [cytosol] + 2 Cl- [cytosol]

29. Nonpolar-Amino-Acid-Transporting Atpase, EC 3.6.3.22
   H2O [extracellular] + ATP [cytosol] + L-Tryptophan [extracellular] => ADP [cytosol] + Phosphate [cytosol] + L-Tryptophan [cytosol] + H+ [cytosol]

30. Light_rxn_1
   2 NADPH [cytosol] + O2 [cytosol] + 14 H+ [cytosol] => 2 H2O [extracellular] + 2 NADP [cytosol] + 12 H+ [extracellular]

31. D-fructose transport via diffusion (extracellular to periplasm)
   D-Fructose [extracellular] <=> D-Fructose [cytosol]

32. ATP phosphohydrolase (polar-amino-acid-importing), EC 3.6.3.21
   H2O [extracellular] + ATP [cytosol] + L-Tyrosine [extracellular] => ADP [cytosol] + Phosphate [cytosol] + H+ [cytosol] + L-Tyrosine [cytosol]

33. calcium efflux  via ABC system, EC 3.6.3.-, 3.6.3.8, 7.2.2.h
   H2O [extracellular] + ATP [cytosol] + Ca2+ [extracellular] <=> ADP [cytosol] + Phosphate [cytosol] + Ca2+ [cytosol] + H+ [cytosol]

34. Nonpolar-Amino-Acid-Transporting Atpase, EC 3.6.3.22
   L-Isoleucine [extracellular] + H2O [extracellular] + ATP [cytosol] => ADP [cytosol] + Phosphate [cytosol] + H+ [cytosol] + L-Isoleucine [cytosol]

35. Atp Phosphohydrolase (Polar-Amino-Acid-Importing), EC 3.6.3.21
   L-Threonine [extracellular] + H2O [extracellular] + ATP [cytosol] => ADP [cytosol] + Phosphate [cytosol] + H+ [cytosol] + L-Threonine [cytosol]

36. Atp Phosphohydrolase (Polar-Amino-Acid-Importing), EC 3.6.3.21
   L-Aspartate [extracellular] + H2O [extracellular] + ATP [cytosol] => ADP [cytosol] + Phosphate [cytosol] + L-Aspartate [cytosol] + H+ [cytosol]

37. sodium independent glutamine/arginine exchange
   L-Arginine [extracellular] + L-Glutamine [extracellular] <=> L-Arginine [cytosol] + L-Glutamine [cytosol]

38. Cotransport of L-alanine and H+
   2 L-Alanine [extracellular] + 2 H+ [extracellular] <=> 2 L-Alanine [cytosol] + 2 H+ [cytosol]

39. L-Lysine Transport Out Via Proton Antiport Reversible
   L-Lysine [extracellular] + H+ [extracellular] <=> L-Lysine [cytosol] + H+ [cytosol]

40. Cotransport of L-glycine and H+
   2 Glycine [extracellular] + 2 H+ [extracellular] <=> 2 Glycine [cytosol] + 2 H+ [cytosol]

41. Cotransport of L-serine and H+
   2 L-Serine [extracellular] + 2 H+ [extracellular] <=> 2 L-Serine [cytosol] + 2 H+ [cytosol]

42. Trans-Rxnbwi-115637.Ce.Maizeexp.Asn_Asn
   H+ [extracellular] + L-Asparagine [extracellular] <=> H+ [cytosol] + L-Asparagine [cytosol]

43. Cotransport of L-cysteine and H+
   2 H+ [extracellular] + 2 L-Cysteine [extracellular] <=> 2 H+ [cytosol] + 2 L-Cysteine [cytosol]